Path2Models BMID000000142777: Cysteine and methionine metabolism
Organism: Yersinia pestis bv. Medievalis (strain Harbin 35)
33 reactions and 24 genes.
The model assigns no subsystems; reactions are grouped by the KEGG pathway of their KEGG reaction, so a group may be only a fragment of its pathway. Arrows are two-way because the pipeline did not curate directions.

1. ATP:L-aspartate 4-phosphotransferase, EC 2.7.2.4
   ATP + L-aspartate(1-) <=> 4-phosphonato-L-aspartic acid(2-) + ADP  (intracellular)
   Genes: YPC_0032 or YPC_0282

2. L-Aspartate-4-semialdehyde:NADP+ oxidoreductase (phosphorylating), EC 1.2.1.11
   H(+) + 4-phosphonato-L-aspartic acid(2-) + NADPH <=> L-aspartate 4-semialdehyde + NADP(+) + phosphate  (intracellular)
   Genes: YPC_4450

3. L-Homoserine:NAD+ oxidoreductase, EC 1.1.1.3
   H(+) + NADH(2-) + L-aspartate 4-semialdehyde <=> L-homoserine zwitterion + NAD(+)  (intracellular)
   Genes: YPC_0282

4. L-homoserine:NADP+ oxidoreductase, EC 1.1.1.3
   H(+) + L-aspartate 4-semialdehyde + NADPH <=> L-homoserine zwitterion + NADP(+)  (intracellular)
   Genes: YPC_0282

5. Succinyl-CoA:L-homoserine O-succinyltransferase, EC 2.3.1.46
   CoA + O-succinyl-L-homoserinate(1-) <=> L-homoserine zwitterion + succinyl-CoA(5-)  (intracellular)
   Genes: YPC_0019

6. Methylthioadenosine methylthioribohydrolase, EC 3.2.2.16, 3.2.2.9
   adenine + 5-S-methyl-5-thio-alpha-D-ribofuranose <=> 5'-S-methyl-5'-thioadenosine + H2O  (intracellular)
   Genes: YPC_3710

7. S-adenosylmethioninamine:putrescine 3-aminopropyltransferase, EC 2.5.1.16
   H(+) + spermidine(3+) + 5'-S-methyl-5'-thioadenosine <=> putrescine + S-adenosylmethioninaminium  (intracellular)
   Genes: YPC_3741

8. S-adenosyl-L-methionine carboxy-lyase [(5-deoxy-5-adenosyl)(3-aminopropyl)methylsulfonium-forming], EC 4.1.1.50
   H(+) + S-adenosyl-L-methionine <=> CO(2) + S-adenosylmethioninaminium  (intracellular)
   Genes: YPC_3742

9. S-adenosylmethioninamine:spermidine 3-aminopropyltransferase, EC 2.5.1.16, 2.5.1.22
   H(+) + 5'-S-methyl-5'-thioadenosine + spermine(4+) <=> spermidine(3+) + S-adenosylmethioninaminium  (intracellular)
   Genes: YPC_3741

10. L-cystathionine L-homocysteine-lyase (deaminating; pyruvate-forming), EC 4.4.1.8
   H2O + L-cystathionine dizwitterion <=> homocysteine zwitterion + NH4(+) + pyruvate  (intracellular)
   Genes: YPC_0728 or YPC_1374 or YPC_3893

11. 5-Methyltetrahydrofolate:L-homocysteine S-methyltransferase, EC 2.1.1.13, 2.1.1.14
   L-methionine zwitterion + (6S)-5,6,7,8-tetrahydrofolate <=> homocysteine zwitterion + 5-methyltetrahydrofolate(2-)  (intracellular)
   Genes: YPC_0027 or YPC_0451

12. 5-Methyltetrahydropteroyltri-L-glutamate:L-homocysteine S-methyltransferase, EC 2.1.1.14
   homocysteine zwitterion + 5-methyltetrahydropteroyltri-L-glutamate(4-) <=> tetrahydropteroyltri-L-glutamate(4-) + L-methionine zwitterion  (intracellular)
   Genes: YPC_0451 or YPC_0027

13. R07396, EC 2.6.1.2, 2.6.1.42, 2.6.1.5, 2.6.1.57, 2.6.1.6, 2.6.1.73
   4-methylthio-2-oxobutanoate + L-glutamate <=> 2-oxoglutarate + L-methionine zwitterion  (intracellular)
   Genes: YPC_0682

14. ATP:L-methionine S-adenosyltransferase, EC 2.5.1.6
   H2O + ATP + L-methionine zwitterion <=> diphosphate(3-) + S-adenosyl-L-methionine + phosphate  (intracellular)
   Genes: YPC_0871

15. S-Adenosyl-L-methionine:L-homocysteine S-methyltransferase, EC 2.1.1.-, 2.1.1.10
   H(+) + S-adenosyl-L-homocysteine + L-methionine zwitterion <=> homocysteine zwitterion + S-adenosyl-L-methionine  (intracellular)
   Genes: YPC_0027 or YPC_0451

16. S-(5-deoxy-D-ribos-5-yl)-L-homocysteine homocysteine-lyase [(4S)-4,5-dihydroxypentan-2,3-dione-forming], EC 4.4.1.21
   homocysteine zwitterion + (S)-4,5-dihydroxypentane-2,3-dione <=> S-(5-deoxy-D-ribos-5-yl)-L-homocysteine zwitterion  (intracellular)
   Genes: YPC_3610

17. S-Adenosyl-L-homocysteine homocysteinylribohydrolase, EC 3.2.2.9
   adenine + S-(5-deoxy-D-ribos-5-yl)-L-homocysteine zwitterion <=> S-adenosyl-L-homocysteine + H2O  (intracellular)
   Genes: YPC_3710

18. O4-succinyl-L-homoserine:hydrogen sulfide S-(3-amino-3-carboxypropyl)transferase, EC 2.5.1.-, 2.5.1.48, 4.2.99.9
   O-succinyl-L-homoserinate(1-) + hydrogen sulfide <=> homocysteine zwitterion + succinate(2-)  (intracellular)
   Genes: YPC_0280

19. O-acetyl-L-homoserine acetate-lyase (L-homocysteine forming), EC 2.5.1.49
   H(+) + thioredoxin + trioxidosulfanidosulfate(1-) + O-acetyl-L-homoserine zwitterion <=> homocysteine zwitterion + thioredoxin disulfide + acetate + HSO(3)(-)  (intracellular)
   Genes: YPC_0280

20. O3-acetyl-L-serine:hydrogen-sulfide 2-amino-2-carboxyethyltransferase, EC 2.5.1.47, 2.5.1.49, 2.5.1.65, 4.2.99.8
   acetate + L-cysteine zwitterion <=> O-acetyl-L-serine zwitterion + hydrogen sulfide  (intracellular)
   Genes: YPC_1368 or YPC_1393 or YPC_3430 or YPC_4528

21. acetyl-CoA:L-serine O-acetyltransferase, EC 2.3.1.30
   CoA + O-acetyl-L-serine zwitterion <=> acetyl-CoA(4-) + L-serine  (intracellular)
   Genes: YPC_0230

22. L-Serine hydro-lyase, EC 4.3.1.17
   2-aminoacrylic acid + H2O <=> L-serine  (intracellular)
   Genes: YPC_2510

23. O3-Acetyl-L-serine acetate-lyase (adding hydrogen sulfide), EC 2.5.1.47, 2.5.1.48
   H(+) + S-sulfo-L-cysteine + acetate <=> trioxidosulfanidosulfate(1-) + O-acetyl-L-serine zwitterion  (intracellular)
   Genes: YPC_1368

24. 3-Mercaptopyruvate:cyanide sulfurtransferase, EC 2.8.1.2
   pyruvate + trioxidosulfanidosulfate(1-) <=> 3-mercaptopyruvate + HSO(3)(-)  (intracellular)
   Genes: YPC_3017

25. D-cysteine sulfide-lyase (deaminating; pyruvate-forming), EC 4.4.1.15
   H2O + D-cysteine zwitterion <=> H(+) + NH4(+) + pyruvate + hydrogen sulfide  (intracellular)
   Genes: YPC_2419

26. L-Cysteine hydrogen-sulfide-lyase (deaminating; pyruvate-forming), EC 4.1.99.1, 4.4.1.1, 4.4.1.8
   H2O + L-cysteine zwitterion <=> H(+) + NH4(+) + pyruvate + hydrogen sulfide  (intracellular)
   Genes: YPC_0728 or YPC_1374 or YPC_3893

27. O-acetyl-L-homoserine:hydrogen sulfide S-(3-amino-3-carboxypropyl)transferase, EC 2.5.1.49, 4.2.99.10, 4.2.99.8
   O-acetyl-L-homoserine zwitterion + hydrogen sulfide <=> homocysteine zwitterion + acetate  (intracellular)
   Genes: YPC_0280

28. O-Acetyl-L-homoserine succinate-lyase (adding cysteine), EC 2.5.1.48, 2.5.1.49, 4.2.99.9
   H(+) + acetate + L-cystathionine dizwitterion <=> L-cysteine zwitterion + O-acetyl-L-homoserine zwitterion  (intracellular)
   Genes: YPC_0280

29. O-Succinyl-L-homoserine succinate-lyase (adding cysteine), EC 2.5.1.48, 4.2.99.9
   H(+) + succinate(2-) + L-cystathionine dizwitterion <=> L-cysteine zwitterion + O-succinyl-L-homoserinate(1-)  (intracellular)
   Genes: YPC_0280

30. O-Succinyl-L-homoserine succinate-lyase (deaminating; 2-oxobutanoate-forming), EC 2.5.1.48, 4.2.99.9
   H(+) + H2O + O-succinyl-L-homoserinate(1-) <=> 2 H(+) + NH4(+) + 2-oxobutanoate + succinate(2-)  (intracellular)
   Genes: YPC_0280

31. L-Cystine L-Cysteine-lyase (deaminating), EC 4.4.1.1, 4.4.1.8
   H2O + L-cystine zwitterion <=> NH4(+) + pyruvate + 3-disulfanyl-L-alanine zwitterion  (intracellular)
   Genes: YPC_0728 or YPC_1374 or YPC_3893

32. L-Methionine:oxygen oxidoreductase (deaminating), EC 1.4.3.2
   H2O + dioxygen + L-methionine zwitterion <=> NH4(+) + hydrogen peroxide + 4-methylthio-2-oxobutanoate  (intracellular)
   Genes: YPC_0682

33. Trimethylaminoacetate:L-homosysteine S-methyltransferase, EC 2.1.1.5
   homocysteine zwitterion + betaine <=> N,N-dimethylglycine zwitterion + L-methionine zwitterion  (intracellular)
   Genes: YPC_0027 or YPC_0451